1520827.0 (lanl/friendlyNets): superpathway of chorismate metabolism
Organism: Lachnospiraceae bacterium XBB1006
4 reactions and 1 gene.
The model file names no subsystems; reactions are grouped by the subsystem or pathway that their identifiers have in BiGG, VMH, KEGG or MetaCyc, so a group may be only a fragment of its pathway.

1. GTP 7,8-8,9-dihydrolase (rxn00299_c0), EC 3.5.4.16
   H2O + GTP → Formate + H+ + 7,8-Dihydroneopterin 3'-triphosphate  (cytosol)
   Genes: SFP97709.1

2. 1,4-dihydroxy-2-naphthoate octaprenyltransferase (rxn08333_c0), EC 2.5.1.74
   1-4-Dihydroxy-2-naphthoate + Farnesylfarnesylgeraniol → 2-Demethylmenaquinol 8 + CO2 + PPi  (cytosol)

3. S-adenosylmethione:2-demthylmenaquinole methyltransferase (menaquinone 8) (rxn08130_c0), EC 2.1.1.163
   S-Adenosyl-L-methionine + 2-Demethylmenaquinol 8 → Menaquinol 8 + S-Adenosyl-homocysteine + H+  (cytosol)

4. 5-demethylubiquinone-8 methyltransferase (rxn40674_c0), EC 2.1.1.64
   S-Adenosyl-L-methionine + 2-Octaprenyl-3-methyl-5-hydroxy-6-methoxy-1,4-benzoquinone → S-Adenosyl-homocysteine + H+ + Ubiquinol-8  (cytosol)